One subsystem of AGORA 1.03 Prevotella bivia DSM 20514, a genome-scale metabolic model of Prevotella bivia DSM 20514: 11 reactions and 10 genes.

1. 3-deoxy-D-arabino-heptulosonate 7-phosphate synthetase, EC 2.5.1.54
   D-Erythrose 4-phosphate + Water + Phosphoenolpyruvate → 2-Dehydro-3-deoxy-D-arabino-heptonate 7-phosphate + hydrogenphosphate  (cytosol)
   Genes: unknown genes and g.27853.CDS.114

2. 3-dehydroquinate synthase, EC 4.2.3.4
   2-Dehydro-3-deoxy-D-arabino-heptonate 7-phosphate → 3-Dehydroquinate + hydrogenphosphate  (cytosol)
   Genes: g.27853.CDS.1148

3. 3-dehydroquinate dehydratase, irreversible, EC 4.2.1.10
   3-Dehydroquinate → 3-Dehydroshikimate + Water  (cytosol)
   Genes: g.27853.CDS.1229

4. shikimate dehydrogenase, EC 1.1.1.25, 1.1.1.282
   3-Dehydroshikimate + proton + Nicotinamide adenine dinucleotide phosphate - reduced ⇌ Nicotinamide adenine dinucleotide phosphate + Shikimate  (cytosol)
   Genes: g.27853.CDS.2031

5. shikimate kinase, EC 2.7.1.71
   ATP + Shikimate → ADP + proton + Shikimate 5-phosphate  (cytosol)
   Genes: 868129.3.peg.1313

6. 3-phosphoshikimate 1-carboxyvinyltransferase, EC 2.5.1.19
   Phosphoenolpyruvate + Shikimate 5-phosphate ⇌ 5-O-(1-Carboxyvinyl)-3-phosphoshikimate + hydrogenphosphate  (cytosol)
   Genes: 868129.3.peg.171

7. chorismate synthase, EC 4.2.3.5
   5-O-(1-Carboxyvinyl)-3-phosphoshikimate → chorismate + hydrogenphosphate  (cytosol)
   Genes: 868129.3.peg.620

8. chorismate mutase, EC 5.4.99.5
   chorismate → Prephenate  (cytosol)
   Genes: 868129.3.peg.665

9. L-arogenate:2-oxoglutarate aminotransferase
   L-Arogenate + Oxaloacetate ⇌ L-aspartate(1-) + Prephenate  (cytosol)
   Genes: 868129.3.peg.2183 or 868129.3.peg.624

10. prephenate dehydratase, EC 4.2.1.51, 4.2.1.91
   proton + Prephenate → carbon dioxide + Water + keto-phenylpyruvate  (cytosol)

11. Phenylalanine Transaminase, EC 2.6.1.1, 2.6.1.5, 2.6.1.57
   2-Oxoglutarate + L-phenylalanine ⇌ L-glutamate(1-) + keto-phenylpyruvate  (cytosol)
   Genes: 868129.3.peg.2183

Genes: 868129.3.peg.665, 868129.3.peg.620, g.27853.CDS.114, g.27853.CDS.1148, g.27853.CDS.1229, 868129.3.peg.2183, 868129.3.peg.624, 868129.3.peg.171, g.27853.CDS.2031, 868129.3.peg.1313

Subsystem: Phenylalanine metabolism